Alternate Carbon and Nitrogen source, Dipeptide Metabolism in Pseudomonas putida KT2440
Subsystem of simplified_wt_putida (SBGlab/PET2PHA), a genome-scale metabolic model of Pseudomonas putida KT2440. It holds 16 reactions and 5 genes.
The model file names no subsystems; reactions are grouped by the subsystem or pathway that their identifiers have in BiGG, VMH, KEGG or MetaCyc, so a group may be only a fragment of its pathway.

reaction | equation | compartment | EC | gene rule | PMID
1 Pyrroline 2 carboxylate cyclation | 5 Amino 2 oxopentanoate <=> H2O + H + 1 Pyrroline 2 carboxylate | cytosol | - | PP_s0001 | -
aminopeptidase Ala His | H2O + L_alaninylhistidine => L_Alanine + L_Histidine | cytosol | - | PP_0980 or PP_2017 | -
aminopeptidase Ala Leu | H2O + L_alaninylleucine => L_Alanine + L_Leucine | cytosol | - | PP_0980 or PP_2017 | -
aminopeptidase Ala Thr | H2O + L_alaninylthreonine => L_Alanine + L_Threonine | cytosol | - | PP_0980 or PP_2017 | -
aminopeptidase Ala Trp | H2O + L_alaninyltryptophan => L_Alanine + L_Tryptophan | cytosol | - | PP_0980 or PP_2017 | -
aminopeptidase Gly Gln | H2O + L_glycinylglutamine => L_Glutamine + Glycine | cytosol | - | PP_0980 or PP_2017 | -
aminopeptidase Gly Glu | H2O + L_glycinylglutamate => L_Glutamate + Glycine | cytosol | - | PP_0980 or PP_2017 | -
aminopeptidase Gly Met | H2O + L_Glycinylmethionine => Glycine + L_Methionine | cytosol | - | PP_0980 or PP_2017 | -
aminopeptidase Gly Ser | H2O + L_glycinylserine => Glycine + L_Serine | cytosol | - | PP_0980 or PP_2017 | -
aminopeptidase His Gly | H2O + L_histidinylglycine => Glycine + L_Histidine | cytosol | - | PP_0980 or PP_2017 | -
aminopeptidase His His | H2O + L_histidinylhistidine => 2 L_Histidine | cytosol | - | PP_0980 or PP_2017 | -
beta Alaninamide amidohydrolase | H2O + beta_Alaninamide => Ammonium + beta_Alanine | cytosol | - | PP_3846 or PP_3844 | -
beta alanine L alanine dipeptidase | H2O + beta alanyl L alanine => L_Alanine + D_Alanine | cytosol | - | PP_3844 | -
beta alanine beta alanine dipeptidase | H2O + beta alanyl beta alanine => 2 D_Alanine | cytosol | - | PP_3844 | -
beta alanine L glycine dipeptidase | H2O + beta alanyl L glycine => D_Alanine + Glycine | cytosol | - | PP_3844 | -
beta alanine L leucine dipeptidase | H2O + beta alanyl L leucine => D_Alanine + L_Leucine | cytosol | - | PP_3844 | -

Genes: PP_s0001, PP_0980, PP_2017, PP_3846, PP_3844